Path2Models BMID000000142301: D-Alanine metabolism
Organism: Treponema pallidum subsp. pallidum str. Mexico A
2 reactions and 2 genes.
The model assigns no subsystems; reactions are grouped by the KEGG pathway of their KEGG reaction, so a group may be only a fragment of its pathway. Arrows are two-way because the pipeline did not curate directions.

1. D-alanine:D-alanine ligase (ADP-forming) (MNXR614_i), EC 6.3.2.4
   H(+) + D-alanyl-D-alanine + ADP + phosphate <=> 2 D-alanine zwitterion + ATP  (intracellular)
   Genes: TPAMA_0670

2. alanine racemase (MNXR626_i), EC 5.1.1.1
   D-alanine zwitterion <=> L-alanine zwitterion  (intracellular)
   Genes: TPAMA_0681